# Carbon fixation in photosynthetic organisms - Endosymbiont of Bathymodiolus septemdierum
KEGG pathway ebh00710
Organism: Endosymbiont of Bathymodiolus septemdierum (Prokaryotes > Bacteria > other Gammaproteobacteria > unclassified Gammaproteobacteria)
Derived from the reference map by orthology, which does not show that the pathway is active here.
Class: Metabolism > Energy metabolism

Reductive pentose phosphate cycle (Calvin cycle) (module M00165, partly present):
(1) CO2 + D-Ribulose 1,5-bisphosphate => 3-Phospho-D-glycerate. D-Ribulose 1,5-bisphosphate + CO2 + H2O <=> 2 3-Phospho-D-glycerate (R00024, EC 4.1.1.39). Catalysed by ribulose-bisphosphate carboxylase large chain: rbcL (BSEPE_1058).
(2) 3-Phospho-D-glycerate => 3-Phospho-D-glyceroyl phosphate. ATP + 3-Phospho-D-glycerate <=> ADP + 3-Phospho-D-glyceroyl phosphate (R01512, EC 2.7.2.3). Catalysed by phosphoglycerate kinase: pgk (BSEPE_0097).
(3) 3-Phospho-D-glyceroyl phosphate => D-Glyceraldehyde 3-phosphate. D-Glyceraldehyde 3-phosphate + Orthophosphate + NAD+ <=> 3-Phospho-D-glyceroyl phosphate + NADH + H+ (R01061, EC 1.2.1.12). Catalysed by glyceraldehyde 3-phosphate dehydrogenase (phosphorylating): gapA (BSEPE_0095).
(4) D-Glyceraldehyde 3-phosphate <=> Glycerone phosphate (R01015, EC 5.3.1.1). Catalysed by triosephosphate isomerase (TIM): tpiA (BSEPE_1522).
(5) D-Glyceraldehyde 3-phosphate + Glycerone phosphate => D-Fructose 1,6-bisphosphate. D-Fructose 1,6-bisphosphate <=> Glycerone phosphate + D-Glyceraldehyde 3-phosphate (R01068, EC 4.1.2.13). Catalysed by fructose-bisphosphate aldolase, class II: BSEPE_0099.
(6) D-Fructose 1,6-bisphosphate => D-Fructose 6-phosphate. Reaction R00762. No gene is listed for this step.
(7) D-Fructose 6-phosphate + D-Glyceraldehyde 3-phosphate <=> D-Erythrose 4-phosphate + D-Xylulose 5-phosphate (R01067, EC 2.2.1.1). Catalysed by transketolase: tktA (BSEPE_0094).
(8) D-Erythrose 4-phosphate + Glycerone phosphate => Sedoheptulose 1,7-bisphosphate. Sedoheptulose 1,7-bisphosphate <=> Glycerone phosphate + D-Erythrose 4-phosphate (R01829, EC 4.1.2.13). Catalysed by fructose-bisphosphate aldolase, class II: BSEPE_0099.
(9) From the product of step 7: D-Erythrose 4-phosphate + D-Fructose 6-phosphate => Sedoheptulose 7-phosphate + D-Glyceraldehyde 3-phosphate. Reaction R08575. No gene is listed for this step.
(10) From the product of step 8: Sedoheptulose 1,7-bisphosphate => Sedoheptulose 7-phosphate. Reaction R01845. No gene is listed for this step.
(11) Sedoheptulose 7-phosphate + D-Glyceraldehyde 3-phosphate <=> D-Ribose 5-phosphate + D-Xylulose 5-phosphate (R01641, EC 2.2.1.1). Catalysed by transketolase: tktA.
(12) D-Ribose 5-phosphate <=> D-Ribulose 5-phosphate (R01056, EC 5.3.1.6). Catalysed by ribose 5-phosphate isomerase A: rpiA (BSEPE_0347).
(13) From the product of step 11: D-Xylulose 5-phosphate => D-Ribulose 5-phosphate. D-Ribulose 5-phosphate <=> D-Xylulose 5-phosphate (R01529, EC 5.1.3.1). Catalysed by ribulose-phosphate 3-epimerase: rpe (BSEPE_1455).
(14) D-Ribulose 5-phosphate => D-Ribulose 1,5-bisphosphate. ATP + D-Ribulose 5-phosphate <=> ADP + D-Ribulose 1,5-bisphosphate (R01523, EC 2.7.1.19). Catalysed by phosphoribulokinase: prkB (BSEPE_0005).

Further reactions:
  (S)-Malate <=> Pyruvate + CO2. (S)-Malate + NADP+ <=> Pyruvate + CO2 + NADPH + H+ (R00216, EC 1.1.1.40). Catalysed by malate dehydrogenase (oxaloacetate-decarboxylating)(NADP+): maeB (BSEPE_0430).
